OptFlux repository model iJN678: Hydrogen production
Organism: Synechocystis sp. PCC 6803
1 reaction and 5 genes.

reaction | equation | compartment | EC | gene rule | PMID
Bidirectional [NiFe] Hydrogenase | H+ + NADPH <-> NADP+ + H2 | cytosplasm | 1.12.1.3, 1.12.1.5 | sll1220 and sll1221 and sll1223 and sll1224 and sll1226 | -